One subsystem of SRR9206021.asm1 (Gibbons-Lab/2021_microbiome_course_data), a genome-scale metabolic model of an organism or community that the file does not name: 131 reactions and 118 genes.
The model file names no subsystems; reactions are grouped by the subsystem or pathway that their identifiers have in BiGG, VMH, KEGG or MetaCyc, so a group may be only a fragment of its pathway.

1. S-Propane-1,2-diol facilitated transport
   (S)-Propane-1,2-diol [extracellular space] ⇌ (S)-Propane-1,2-diol [cytosol]
   Genes: k141_91_1

2. Lacaldehyde reductase (S-propane-1,2-diol forming), EC 1.1.1.77
   H+ + L-Lactaldehyde + NADH ⇌ (S)-Propane-1,2-diol + NAD+  (cytosol)
   Genes: k141_127_206

3. 1,3-propanediol dehydrogenase
   3-Hydroxypropanal + H+ + NADPH ⇌ 1,3-Propanediol + NADP+  (cytosol)
   Genes: k141_36_51

4. 2-dehydro-D-gluconate reductase (NADH)
   2-Dehydro-D-gluconate + H+ + NADH → D-Gluconate + NAD+  (cytosol)
   Genes: k141_162_89

5. 5-keto-D-gluconate 5-reductase
   D-Gluconate + NAD+ ⇌ 5-Dehydro-D-gluconate + H+ + NADH  (cytosol)
   Genes: k141_100_34

6. 5-dehydro-D-gluconate reductase, EC 1.1.1.69
   5-Dehydro-D-gluconate + H+ + NADPH → D-Gluconate + NADP+  (cytosol)
   Genes: k141_100_34

7. L-idonate 5-dehydrogenase, EC 1.1.1.264, 1.1.1.366
   5-Dehydro-D-gluconate + H+ + NADH ⇌ L-Idonate + NAD+  (cytosol)

8. 2-dehydro-D-gluconate reductase (NADPH), EC 1.1.1.215
   2-Dehydro-D-gluconate + H+ + NADPH → D-Gluconate + NADP+  (cytosol)
   Genes: k141_162_89

9. N-acetylmuramate 6-phosphate hydrolase, EC 4.2.1.126
   N-acetylmuramate 6-phosphate + H2O → N-Acetyl-D-glucosamine 6-phosphate + D-Lactate  (cytosol)
   Genes: k141_127_3

10. N-acetylglucosamine-6-phosphate deacetylase, EC 3.5.1.25
   N-Acetyl-D-glucosamine 6-phosphate + H2O → Acetate + D-Glucosamine 6-phosphate  (cytosol)
   Genes: k141_125_162 or k141_56_10 or k141_56_9

11. Glucosamine-6-phosphate deaminase, EC 3.5.99.6
   D-Glucosamine 6-phosphate + H2O → D-Fructose 6-phosphate + Ammonium  (cytosol)
   Genes: k141_34_52

12. D-fructose 6-phosphate phosphatase
   D-Fructose 6-phosphate + H2O → D-Fructose + Phosphate  (cytosol)
   Genes: k141_82_16 or k141_91_27

13. Hexokinase (D-fructose:ATP), EC 2.7.1.1, 2.7.1.4
   ATP + D-Fructose → ADP + D-Fructose 6-phosphate + H+  (cytosol)
   Genes: k141_126_14 or k141_143_3 or k141_5_53 or k141_67_19 or k141_83_59

14. Mannose-6-phosphate isomerase, EC 5.3.1.8
   D-Mannose 6-phosphate ⇌ D-Fructose 6-phosphate  (cytosol)
   Genes: k141_38_72 or k141_39_5 or k141_5_87

15. Xylose isomerase, EC 5.3.1.5
   D-Glucose ⇌ D-Fructose  (cytosol)
   Genes: k141_17_2

16. N-acetylmannosamine 6-phosphate epimerase, EC 5.1.3.9
   N-Acetyl-D-mannosamine 6-phosphate ⇌ N-Acetyl-D-glucosamine 6-phosphate  (cytosol)

17. N-Acetylneuraminate lyase, EC 4.1.3.3
   N-Acetylneuraminate → N-Acetyl-D-mannosamine + Pyruvate  (cytosol)
   Genes: k141_162_267

18. N-acetyl-D-mannosamine kinase, EC 2.7.1.60
   N-Acetyl-D-mannosamine + ATP → N-Acetyl-D-mannosamine 6-phosphate + ADP + H+  (cytosol)
   Genes: k141_45_16 or k141_5_53 or k141_67_19

19. 2-dehydro-3-deoxy-6-phosphogalactonate aldolase, EC 4.1.2.21, 4.1.2.55
   2-Dehydro-3-deoxy-D-galactonate 6-phosphate ⇌ Glyceraldehyde 3-phosphate + Pyruvate  (cytosol)

20. Tagatose-bisphosphate aldolase, EC 4.1.2.40
   D-Tagatose 1,6-biphosphate ⇌ Dihydroxyacetone phosphate + Glyceraldehyde 3-phosphate  (cytosol)
   Genes: k141_141_11

21. Alkaline phosphatase, EC 3.1.3.1, 3.1.3.2
   Dihydroxyacetone phosphate + H2O → Dihydroxyacetone + Phosphate  (cytosol)
   Genes: k141_127_72 or k141_5_125 or k141_97_62

22. Dihydroxyacetone phosphotransferase, EC 2.7.1.121
   Dihydroxyacetone + Phosphoenolpyruvate → Dihydroxyacetone phosphate + Pyruvate  (cytosol)
   Genes: k141_140_16

23. L-fuculose 1-phosphate aldolase, EC 4.1.2.17
   L-Fuculose 1-phosphate ⇌ Dihydroxyacetone phosphate + L-Lactaldehyde  (cytosol)
   Genes: k141_38_80

24. Glycerol-3-phosphate dehydrogenase (NADP), EC 1.1.1.94
   Glycerol 3-phosphate + NADP+ ⇌ Dihydroxyacetone phosphate + H+ + NADPH  (cytosol)
   Genes: k141_136_74

25. Rhamnulose-1-phosphate aldolase, EC 4.1.2.19
   L-Rhamnulose 1-phosphate ⇌ Dihydroxyacetone phosphate + L-Lactaldehyde  (cytosol)
   Genes: k141_127_202 or k141_127_205

26. Methylisocitrate lyase, EC 4.1.3.30
   Methylisocitrate ⇌ Pyruvate + Succinate  (cytosol)

27. 3-oxoacid CoA-transferase (Succinyl-CoA: 3-methylbutanoate)
   3-Methylbutanoic acid + Succinyl-CoA ⇌ Isovaleryl-CoA + Succinate  (cytosol)
   Genes: k141_42_24

28. 3-Methylbutanoyl-CoA:(acceptor) 2,3-oxidoreductase, EC 1.3.8.4, 1.3.8.7, 1.3.99.10
   FAD + Isovaleryl-CoA ⇌ 3-Methylbut-2-enoyl-CoA + FADH2  (cytosol)

29. Propanoyl-CoA: succinate CoA-transferase, EC 2.8.3.1
   Propanoyl-CoA + Succinate → Propionate (n-C3:0) + Succinyl-CoA  (cytosol)
   Genes: k141_42_24

30. Acetate-CoA ligase (ADP-forming), EC 6.2.1.13
   ATP + CoA + Propionate (n-C3:0) → ADP + Phosphate + Propanoyl-CoA  (cytosol)
   Genes: k141_127_193

31. 2-methylcitrate synthase, EC 2.3.3.5
   H2O + Oxaloacetate + Propanoyl-CoA → 2-Methylcitrate + CoA + H+  (cytosol)
   Genes: k141_136_8

32. 2-methylcitrate dehydratase, EC 4.2.1.79
   2-Methylcitrate → Cis-2-Methylaconitate + H2O  (cytosol)

33. 2-methylisocitrate dehydratase, EC 4.2.1.99
   Cis-2-Methylaconitate + H2O ⇌ Methylisocitrate  (cytosol)
   Genes: k141_136_10

34. Phosphate acetyltransferase, EC 2.3.1.222, 2.3.1.8
   Phosphate + Propanoyl-CoA → CoA + Propanoyl phosphate  (cytosol)
   Genes: k141_102_93 or k141_127_48

35. Propionate kinase, EC 2.7.2.15
   ADP + Propanoyl phosphate ⇌ ATP + Propionate (n-C3:0)  (cytosol)
   Genes: k141_127_49

36. Methylmalonyl-CoA mutase
   Succinyl-CoA → (S)-Methylmalonyl-CoA  (cytosol)
   Genes: k141_136_36

37. Methylmalonyl-CoA decarboxylase, EC 4.1.1.41, 4.1.1.9
   H+ + (S)-Methylmalonyl-CoA → CO2 + Propanoyl-CoA  (cytosol)
   Genes: k141_157_5

38. Methylmalonyl-CoA epimerase, EC 5.1.99.1
   (R)-Methylmalonyl-CoA ⇌ (S)-Methylmalonyl-CoA  (cytosol)
   Genes: k141_157_6

39. Methylmalonyl-CoA mutase, EC 5.4.99.2
   Succinyl-CoA → (R)-Methylmalonyl-CoA  (cytosol)
   Genes: k141_136_36 or (k141_136_36 and k141_136_37)

40. Alcohol dehydrogenase (glycerol), EC 1.1.1.21, 1.1.1.72
   D-Glyceraldehyde + H+ + NADH ⇌ Glycerol + NAD+  (cytosol)
   Genes: k141_101_133 or k141_121_5 or k141_125_179 or k141_127_206

41. Glycerol kinase, EC 2.7.1.30
   ATP + Glycerol → ADP + Glycerol 3-phosphate + H+  (cytosol)
   Genes: k141_86_28

42. Glycerol-3-phosphatase, EC 3.1.3.2, 3.1.3.21
   Glycerol 3-phosphate + H2O → Glycerol + Phosphate  (cytosol)
   Genes: k141_91_27

43. Alcohol dehydrogenase (butanol), EC 1.1.1.-
   Butanol + NAD+ ⇌ Butanal + H+ + NADH  (cytosol)
   Genes: k141_127_206

44. Aldehyde dehydrogenase (butanal, NAD)
   Butanal + H2O + NAD+ → Butyrate (n-C4:0) + 2 H+ + NADH  (cytosol)

45. Aldehyde dehydrogenase (propanal, NADP)
   H2O + NADP+ + Propanal → 2 H+ + NADPH + Propionate (n-C3:0)  (cytosol)
   Genes: k141_36_51

46. Altronate hydrolase, EC 4.2.1.7
   D-Altronate → 2-Dehydro-3-deoxy-D-gluconate + H2O  (cytosol)
   Genes: k141_86_49

47. 2-dehydro-3-deoxygluconokinase, EC 2.7.1.178, 2.7.1.45
   2-Dehydro-3-deoxy-D-gluconate + ATP → 2-Dehydro-3-deoxy-D-gluconate 6-phosphate + ADP + H+  (cytosol)
   Genes: k141_86_51

48. L-fucose isomerase, EC 5.3.1.3
   D Arabinose ⇌ D-Ribulose  (cytosol)
   Genes: k141_86_30

49. L-arabinose isomerase, EC 5.3.1.4, 5.3.1.5
   L-Arabinose ⇌ L-Ribulose  (cytosol)
   Genes: k141_38_81

50. L-ribulokinase (L-ribulose), EC 2.7.1.16
   ATP + L-Ribulose → ADP + H+ + L-Ribulose 5-phosphate  (cytosol)
   Genes: k141_17_3 or k141_38_82

51. L-ribulose-phosphate 4-epimerase, EC 5.1.3.4
   L-Ribulose 5-phosphate ⇌ D-Xylulose 5-phosphate  (cytosol)
   Genes: k141_109_40 or k141_38_80

52. 3,5-cyclic-nucleotide phosphodiesterase
   Cyclic diguanosine monophosphate + H2O → 5-Phosphoguanylyl(3->5)guanosine + H+  (cytosol)
   Genes: k141_10_9 or k141_157_53 or k141_162_189 or k141_45_6 or k141_65_17

53. 2,4-dihydroxyhept-2-ene-1,7-dioic acid aldolase, EC 4.1.2.52
   2,4-Dihydroxyhept-2-enedioate → Pyruvate + Succinic semialdehyde  (cytosol)

54. 2,5-diketo-D-gluconate reductase
   2,5-diketo-D-gluconate + H+ + NADPH → 2-Dehydro-L-gulonate + NADP+  (cytosol)
   Genes: k141_110_10 or k141_159_26

55. 2-Dehydro-L-gulonate reductase to gluconate (NADH)
   2-Dehydro-L-gulonate + H+ + NADH → D-Gluconate + NAD+  (cytosol)
   Genes: k141_162_89

56. 2-Dehydro-L-gulonate reductase to gluconate (NADPH)
   2-Dehydro-L-gulonate + H+ + NADPH → D-Gluconate + NADP+  (cytosol)
   Genes: k141_162_89

57. 2-dehydro-L-gulonate reductase (NADH)
   2-Dehydro-L-gulonate + H+ + NADH → L-Idonate + NAD+  (cytosol)
   Genes: k141_162_89

58. 2-dehydro-L-gulonate reductase (NADPH)
   2-Dehydro-L-gulonate + H+ + NADPH → L-Idonate + NADP+  (cytosol)
   Genes: k141_162_89

59. 2,5-diketo-D-gluconate reductase (NADH)
   2,5-diketo-D-gluconate + H+ + NADH → 5-Dehydro-D-gluconate + NAD+  (cytosol)
   Genes: k141_162_89

60. 2,5-diketo-D-gluconate reductase (NADPH), EC 1.1.1.215
   2,5-diketo-D-gluconate + H+ + NADPH → 5-Dehydro-D-gluconate + NADP+  (cytosol)
   Genes: k141_162_89

61. Deoxyribokinase, EC 2.7.1.15
   ATP + Deoxyribose → 2-Deoxy-D-ribose 5-phosphate + ADP + H+  (cytosol)
   Genes: k141_83_59

62. Deoxyribose-phosphate aldolase, EC 4.1.2.4
   2-Deoxy-D-ribose 5-phosphate → Acetaldehyde + Glyceraldehyde 3-phosphate  (cytosol)
   Genes: k141_100_8

63. Aldehyde dehydrogenase (acetaldehyde, NADP), EC 1.2.1.-, 1.2.1.4, 1.2.1.5
   Acetaldehyde + H2O + NADP+ → Acetate + 2 H+ + NADPH  (cytosol)
   Genes: k141_101_12 or k141_36_51 or k141_38_31

64. D(-)-tartrate dehydratase, EC 4.2.1.81
   D-tartrate → H2O + Oxaloacetate  (cytosol)
   Genes: k141_37_103

65. D-fructose 1-phosphate phosphatase
   D-Fructose 1-phosphate + H2O → D-Fructose + Phosphate  (cytosol)
   Genes: k141_82_16 or k141_91_27

66. L-fucose isomerase, EC 5.3.1.3
   L-Fucose ⇌ L-fuculose  (cytosol)
   Genes: k141_86_30

67. L-fuculokinase, EC 2.7.1.51
   ATP + L-fuculose → ADP + L-Fuculose 1-phosphate + H+  (cytosol)

68. Beta-fructofuranosidase, EC 3.2.1.26
   H2O + Sucrose 6-phosphate → D-Fructose + D-Glucose 6-phosphate  (cytosol)
   Genes: k141_126_16

69. Phosphoglucomutase, EC 5.4.2.2, 5.4.2.5, 5.4.2.8
   D-Glucose 1-phosphate ⇌ D-Glucose 6-phosphate  (cytosol)
   Genes: k141_101_160 or k141_109_36 or k141_114_76 or k141_125_40 or k141_136_78

70. Alpha,alpha-trehalose-phosphate synthase (UDP-forming), EC 2.4.1.15
   D-Glucose 6-phosphate + UDPglucose → H+ + Alpha,alpha'-Trehalose 6-phosphate + UDP  (cytosol)
   Genes: k141_10_2

71. Trehalose-6-phosphate hydrolase, EC 3.2.1.122, 3.2.1.93
   H2O + Alpha,alpha'-Trehalose 6-phosphate → D-Glucose 6-phosphate + D-Glucose  (cytosol)
   Genes: k141_127_64 or k141_127_70 or k141_157_32

72. Trehalose-phosphatase, EC 3.1.3.12
   H2O + Alpha,alpha'-Trehalose 6-phosphate → Phosphate + Trehalose  (cytosol)
   Genes: k141_10_2

73. Maltose trehalose isomerase, EC 5.4.99.16
   Trehalose ⇌ Maltose  (cytosol)
   Genes: k141_127_70

74. Amylomaltase (maltotriose), EC 2.4.1.25
   Maltose + Maltotriose → D-Glucose + Maltotetraose  (cytosol)
   Genes: k141_37_200

75. Amylomaltase (maltotetraose), EC 2.4.1.25
   Maltose + Maltotetraose → D-Glucose + Maltopentaose  (cytosol)
   Genes: k141_37_200

76. Amylomaltase (maltopentaose), EC 2.4.1.25
   Maltose + Maltopentaose → D-Glucose + Maltohexaose  (cytosol)
   Genes: k141_37_200

77. Amylomaltase (maltohexaose), EC 2.4.1.25
   Maltose + Maltohexaose → D-Glucose + Maltoheptaose  (cytosol)
   Genes: k141_37_200

78. Maltodextrin glucosidase (maltoheptaose), EC 3.2.1.20
   H2O + Maltoheptaose → D-Glucose + Maltohexaose  (cytosol)
   Genes: k141_41_60

79. Maltodextrin glucosidase (maltohexaose), EC 3.2.1.20
   H2O + Maltohexaose → D-Glucose + Maltopentaose  (cytosol)
   Genes: k141_41_60

80. Maltodextrin glucosidase (maltopentaose), EC 3.2.1.20, 3.2.1.74
   H2O + Maltopentaose → D-Glucose + Maltotetraose  (cytosol)
   Genes: k141_41_60

81. Maltodextrin glucosidase (maltotetraose)
   H2O + Maltotetraose → D-Glucose + Maltotriose  (cytosol)
   Genes: k141_127_70 or k141_41_60

82. Maltodextrin glucosidase (maltotriose), EC 3.2.1.20
   H2O + Maltotriose → D-Glucose + Maltose  (cytosol)
   Genes: k141_127_70 or k141_34_1 or k141_41_60

83. Maltodextrin phosphorylase (maltopentaose), EC 2.4.1.1
   Maltopentaose + Phosphate ⇌ D-Glucose 1-phosphate + Maltotetraose  (cytosol)
   Genes: k141_86_9

84. Maltodextrin phosphorylase (maltohexaose), EC 2.4.1.1
   Maltohexaose + Phosphate ⇌ D-Glucose 1-phosphate + Maltopentaose  (cytosol)
   Genes: k141_86_9

85. Maltodextrin phosphorylase (maltoheptaose), EC 2.4.1.1
   Maltoheptaose + Phosphate ⇌ D-Glucose 1-phosphate + Maltohexaose  (cytosol)
   Genes: k141_86_9

86. Glycerol 2-phosphate phosphatase (periplasmic), EC 3.1.3.19
   Glycerol 2-phosphate + H2O → Glycerol + Phosphate  (periplasm)
   Genes: k141_97_62

87. Galactarate dehydratase, EC 4.2.1.42
   D-Galactarate → 5-Dehydro-4-deoxy-D-glucarate + H2O  (cytosol)
   Genes: k141_86_49 or k141_91_23

88. 5-dehydro-4-deoxyglucarate aldolase, EC 4.1.2.20
   5-Dehydro-4-deoxy-D-glucarate → 2-Hydroxy-3-oxopropanoate + Pyruvate  (cytosol)

89. Hydroxypyruvate isomerase, EC 5.3.1.22
   Hydroxypyruvate ⇌ 2-Hydroxy-3-oxopropanoate  (cytosol)

90. Galactonate dehydratase, EC 4.2.1.140, 4.2.1.6
   D-Galactonate → 2-Dehydro-3-deoxy-D-galactonate + H2O  (cytosol)

91. 2-dehydro-3-deoxygalactonokinase, EC 2.7.1.178, 2.7.1.58
   2-Dehydro-3-deoxy-D-galactonate + ATP → 2-Dehydro-3-deoxy-D-galactonate 6-phosphate + ADP + H+  (cytosol)

92. Aldose-1-epimerase, EC 5.1.3.3
   Beta D-Galactose → D-Galactose  (periplasm)
   Genes: k141_125_99

93. A-galactosidase (melibiose), EC 3.2.1.22
   H2O + Melibiose → D-Galactose + D-Glucose  (cytosol)
   Genes: k141_125_31 or k141_41_60

94. Galactokinase, EC 2.7.1.6
   ATP + D-Galactose ⇌ ADP + Alpha-D-Galactose 1-phosphate + H+  (cytosol)
   Genes: k141_38_75 or k141_4_15

95. Galactitol-1-phosphate dehydrogenase, EC 1.1.1.251
   Galactitol 1-phosphate + NAD+ ⇌ H+ + NADH + D-Tagatose 6-phosphate  (cytosol)
   Genes: k141_125_179

96. Phosphofructokinase, EC 2.7.1.11, 2.7.1.144, 2.7.1.56
   ATP + D-Tagatose 6-phosphate → ADP + H+ + D-Tagatose 1,6-biphosphate  (cytosol)
   Genes: k141_138_1 or k141_37_80 or k141_82_23

97. Glucuronate isomerase (D-galacturonate), EC 5.3.1.12
   D-Galacturonate ⇌ D-Tagaturonate  (cytosol)
   Genes: k141_77_8

98. Tagaturonate reductase, EC 1.1.1.58
   D-Altronate + NAD+ ⇌ H+ + NADH + D-Tagaturonate  (cytosol)
   Genes: k141_77_10

99. Hydroxypyruvate reductase (NADH), EC 1.1.1.26, 1.1.1.29, 1.1.1.81
   H+ + Hydroxypyruvate + NADH → (R)-Glycerate + NAD+  (cytosol)
   Genes: k141_101_187 or k141_139_33 or k141_162_89 or k141_82_28

100. Hydroxypyruvate reductase (NADPH), EC 1.1.1.79, 1.1.1.81
   H+ + Hydroxypyruvate + NADPH → (R)-Glycerate + NADP+  (cytosol)
   Genes: k141_162_89 or k141_82_28

101. B-galactosidase, EC 3.2.1.108, 3.2.1.23
   H2O + Lactose → D-Galactose + D-Glucose  (cytosol)
   Genes: k141_114_8 or k141_143_6 or k141_162_278 or k141_5_150 or k141_67_9

102. B-galactosidase, EC 3.2.1.108, 3.2.1.23
   H2O + Lactose → D-Galactose + D-Glucose  (periplasm)
   Genes: k141_125_138 or k141_40_18

103. Lyxose isomerase, EC 5.3.1.-
   L-Lyxose → L-Xylulose  (cytosol)
   Genes: k141_127_203

104. L-xylulokinase, EC 2.7.1.53
   ATP + L-Xylulose → ADP + H+ + L-Xylulose 5-phosphate  (cytosol)

105. L-xylulose 5-phosphate 3-epimerase, EC 5.-.-.-, 5.1.3.22
   L-Xylulose 5-phosphate → L-Ribulose 5-phosphate  (cytosol)

106. Malate decarboxylating oxidoreductase (decarboxylating), EC 1.1.1.83
   D-Malate + NAD+ → CO2 + NADH + Pyruvate  (cytosol)
   Genes: k141_6_6

107. Mannonate oxidoreductase, EC 1.1.1.57
   D-Mannonate + NAD+ ⇌ D-Fructuronate + H+ + NADH  (cytosol)
   Genes: k141_103_74

108. Glucuronate isomerase (D-glucuronate), EC 5.3.1.12
   D-Glucuronate ⇌ D-Fructuronate  (cytosol)
   Genes: k141_77_8

109. 1-O-Methyl-Beta-D-glucuronidase
   H2O + 1-O-methyl-Beta-D-glucuronate → D-Glucuronate + Methanol  (cytosol)
   Genes: k141_40_6

110. Alcohol dehydrogenase (methanol), EC 1.1.1.244
   Methanol + NAD+ ⇌ Formaldehyde + H+ + NADH  (cytosol)
   Genes: k141_102_97 or k141_127_206

111. D-mannonate hydrolyase, EC 4.2.1.8
   D-Mannonate → 2-Dehydro-3-deoxy-D-gluconate + H2O  (cytosol)
   Genes: k141_101_11 or k141_159_22

112. 2-Oxobutanoate formate lyase, EC 2.3.1.54
   2-Oxobutanoate + CoA → Formate + Propanoyl-CoA  (cytosol)
   Genes: k141_162_192 or k141_81_21 or (k141_81_20 and k141_81_21)

113. Phosphoglycolate phosphatase, EC 3.1.3.18
   2-Phosphoglycolate + H2O → Glycolate + Phosphate  (cytosol)
   Genes: k141_114_76 or k141_61_15 or k141_80_81

114. Phosphomannomutase, EC 5.4.2.8
   D-Mannose 1-phosphate ⇌ D-Mannose 6-phosphate  (cytosol)
   Genes: k141_101_160 or k141_109_36 or k141_5_87

115. Mannose 6-phosphate phosphatase
   H2O + D-Mannose 6-phosphate → D-Mannose + Phosphate  (cytosol)
   Genes: k141_82_16 or k141_91_27

116. Hexokinase (D-mannose:ATP), EC 2.7.1.1, 2.7.1.7
   ATP + D-Mannose → ADP + H+ + D-Mannose 6-phosphate  (cytosol)
   Genes: k141_143_3 or k141_5_53

117. Propane-1,2-diol:NADP+ 1-oxidoreductase, EC 1.1.1
   H+ + D-Lactaldehyde + NADPH → (R)-Propane-1,2-diol + NADP+  (cytosol)
   Genes: k141_159_26

118. Phosphopentomutase, EC 5.4.2.2, 5.4.2.7
   Alpha-D-Ribose 1-phosphate ⇌ Alpha-D-Ribose 5-phosphate  (cytosol)
   Genes: k141_101_160 or k141_109_36

119. Ribose 5-phosphate phosphatase
   H2O + Alpha-D-Ribose 5-phosphate → Phosphate + D-Ribose  (cytosol)
   Genes: k141_82_16 or k141_91_27

120. Ribokinase, EC 2.7.1.15
   ATP + D-Ribose → ADP + H+ + Alpha-D-Ribose 5-phosphate  (cytosol)
   Genes: k141_83_59

121. Ribose 5-phosphate phosphatase
   H2O + Alpha-D-Ribose 5-phosphate → Phosphate + D-Ribose  (periplasm)
   Genes: k141_97_62

122. L-rhamnose isomerase, EC 5.3.1.14
   L-Rhamnose ⇌ L-Rhamnulose  (cytosol)
   Genes: k141_127_203

123. Rhamnulokinase, EC 2.7.1.5
   ATP + L-Rhamnulose → ADP + H+ + L-Rhamnulose 1-phosphate  (cytosol)
   Genes: k141_127_202

124. Sucrose hydrolyzing enzyme, EC 2.4.1.10, 2.4.1.4, 2.4.1.9, 3.2.1.10, 3.2.1.20, 3.2.1.26, 3.2.1.48
   H2O + Sucrose → D-Fructose + D-Glucose  (cytosol)
   Genes: k141_126_16 or k141_127_64

125. UDPglucose 4-epimerase, EC 5.1.3.2
   UDPglucose ⇌ UDPgalactose  (cytosol)
   Genes: k141_161_16 or k141_161_59 or k141_162_188 or k141_92_11

126. UDPglucose pyrophosphohydrolase, EC 3.6.1.45, 3.6.1.8, 3.6.1.9
   H2O + UDPglucose → D-Glucose 1-phosphate + 2 H+ + UMP  (periplasm)
   Genes: k141_45_12

127. Acyl-CoA dehydrogenase (pentanoyl-CoA)
   FAD + Pentanoyl-CoA ⇌ FADH2 + Pent-2-enoyl-CoA  (cytosol)
   Genes: k141_126_46

128. Xylose isomerase, EC 5.3.1.5
   D-Xylose ⇌ D-Xylulose  (cytosol)
   Genes: k141_17_2

129. Xylulokinase, EC 2.7.1.17
   ATP + D-Xylulose → ADP + H+ + D-Xylulose 5-phosphate  (cytosol)
   Genes: k141_17_3 or k141_38_82

130. Phenylacetate-CoA ligase, EC 6.2.1.30
   ATP + CoA + Phenylacetic acid → AMP + Phenylacetyl-CoA + Diphosphate  (cytosol)
   Genes: k141_39_74

131. Phenylacetyl-CoA thioesterase
   H2O + Phenylacetyl-CoA → CoA + H+ + Phenylacetic acid  (cytosol)

Subsystem: Alternate Carbon Metabolism